One subsystem of 729.347 (emmamglass/Bacterial_Pathogens_GENRE_Database), a genome-scale metabolic model of Parahaemophilus parainfluenzae: 21 reactions and 24 genes.
The model file names no subsystems; reactions are grouped by the subsystem or pathway that their identifiers have in BiGG, VMH, KEGG or MetaCyc, so a group may be only a fragment of its pathway.
Gene identifiers with a prefix, such as hpr:PARA_12250, appear to be sequence matches in KEGG and can belong to other species.

1. sedoheptulose 7-phosphate isomerase, EC 5.3.1.28
   Sedoheptulose7-phosphate <-> D-Glycero-D-manno-heptose7-phosphate  (cytosol)
   Genes: hpr:PARA_12250 or hit:NTHI1959

2. D-glycero-D-manno-heptose 7-phosphate kinase, EC 2.7.1.167
   ATP + D-Glycero-D-manno-heptose7-phosphate <-> D-Glycero-D-manno-heptose1-7-bisphosphate + ADP + H+  (cytosol)
   Genes: hpr:PARA_18860

3. D-Glycero-Beta-D-Manno-Heptose 1,7-Bisphosphate 7-Phosphohydrolase, EC 3.1.3.82
   H2O + D-Glycero-D-manno-heptose1-7-bisphosphate <-> Phosphate + D-Glycero-D-manno-heptose1-phosphate  (cytosol)
   Genes: hpr:PARA_08320

4. D-glycero-D-manno-hepose 1-phosphate adenyltransferase, EC 2.7.7.70
   D-Glycero-D-manno-heptose1-phosphate + ATP -> PPi + ADP-D-glycero-D-manno-heptose  (cytosol)
   Genes: hpr:PARA_18860

5. ADP-D-glycero-D-manno-heptose 6-epimerase, EC 5.1.3.20
   ADP-D-glycero-D-manno-heptose <-> ADP-L-glycero-D-manno-heptose  (cytosol)
   Genes: hpr:PARA_03860

6. D-glycero-alpha-D-manno-heptose 7-phosphate aldose-ketose-isomerase, EC 5.3.1.28
   Sedoheptulose7-phosphate <-> (5R)-5-[(1R)-1-hydroxy-2-(phosphonatooxy)ethyl]-alpha-D-lyxopyranose  (cytosol)
   Genes: hpr:PARA_12250 or hit:NTHI1959

7. Udp-2,3-Diacylglucosamine Pyrophosphatase, EC 3.6.1.54
   H2O + UDP-2,3-bis(3-hydroxytetradecanoyl)glucosamine -> 2 H+ + UMP + Lipid X  (cytosol)
   Genes: hpr:PARA_08690

8. Udp-2,3-Bis(3-Hydroxytetradecanoyl)Glucosamine:2,3-Bis-(3-Hydroxytetradecanoyl)-Alpha-D-Glucosaminyl-1-Phosphate 2,3-Bis(3-Hydroxytetradecanoyl)-Glucosaminyltransferase, EC 2.4.1.182
   UDP-2,3-bis(3-hydroxytetradecanoyl)glucosamine + Lipid X <-> Lipid A disaccharide + UDP  (cytosol)
   Genes: hpr:PARA_10210 or bacc:BRDCF_p905

9. Lipid-A 4'-Kinase, EC 2.7.1.130
   ATP + Lipid A disaccharide <-> Lipid IV(A) + ADP + H+  (cytosol)
   Genes: nst:Nstercoris_02039 or hpr:PARA_13450

10. Cmp-3-Deoxy-D-Manno-Oct-2-Ulosonate:Lipid Iva 3-Deoxy-D-Manno-Oct-2-Ulosonate Transferase, EC 2.4.99.12
   CMP-KDO + Lipid IV(A) <-> KDO-lipid IV(A) + CMP + H+  (cytosol)
   Genes: hor:Hore_18890 or hhl:Halha_2401 or hpr:PARA_04700

11. Atp:(Kdo)-Lipid Iva 3-Deoxy-Alpha-D-Manno-Oct-2-Ulopyranose 4-Phosphotransferase, EC 2.7.1.166
   KDO-lipid IV(A) + ATP <-> 4-O-Phospho-alpha-Kdo-(2->6)-lipid IVA + ADP + H+  (cytosol)
   Genes: hpr:PARA_02570

12. Cmp-3-Deoxy-D-Manno-Oct-2-Ulosonate:(Kdo)-Lipid Iva 3-Deoxy-D-Manno-Oct-2-Ulosonate Transferase, EC 2.4.99.13
   CMP-KDO + KDO-lipid IV(A) <-> kdo2-lipid iva + CMP + H+  (cytosol)
   Genes: hor:Hore_18890 or hhl:Halha_2401 or hpr:PARA_04700

13. LAUROYLACYLTRAN-RXN, EC 2.3.1.-, 2.3.1.241
   kdo2-lipid iva + Dodecanoyl-ACP <-> Lauroyl-KDO2-lipid IV(A) + ACP  (cytosol)
   Genes: hpr:PARA_18870

14. Endotoxin Synthesis (myristoyl transferase), EC 2.3.1.-
   kdo2-lipid a + ACP <-> Lauroyl-KDO2-lipid IV(A) + Myristoyl-ACP  (cytosol)
   Genes: btrh:F543_17070 or hpr:PARA_19060

15. (3R)-3-Hydroxymyristoyl-[Acyl-Carrier Protein]:Udp-3-O-[(3R)-3-Hydroxymyristoyl]-Alpha-D-Glucosamine N-Acetyltransferase, EC 2.3.1.191
   UDP-2,3-bis(3-hydroxytetradecanoyl)glucosamine + ACP <-> UDP-3-O-(beta-hydroxymyristoyl)-D-glucosamine + HMA  (cytosol)
   Genes: hpr:PARA_10180

16. LpxC deacetylase, EC 3.5.1.108
   UDP-3-O-(beta-hydroxymyristoyl)-N-acetylglucosamine + H2O <-> Acetate + UDP-3-O-(beta-hydroxymyristoyl)-D-glucosamine  (cytosol)
   Genes: hpr:PARA_12580

17. (R)-3-Hydroxytetradecanoly-[Acyl-Carrier-Protein]:Udp-N-Acetyl-Glucosamine 3-O-(3-Hydroxytetradecanoyl)Transferase, EC 2.3.1.129
   UDP-N-acetylglucosamine + H+ + HMA <-> UDP-3-O-(beta-hydroxymyristoyl)-N-acetylglucosamine + ACP  (cytosol)
   Genes: hpr:PARA_10200

18. 2-Dehydro-3-deoxy-D-octonate-8-phosphate, EC 2.5.1.55, 4.1.2.16
   H2O + Phosphoenolpyruvate + D-Arabinose5-phosphate -> Phosphate + 3-Deoxy-D-manno-octulosonate8-phosphate  (cytosol)
   Genes: hpr:PARA_14490

19. 3-Deoxy-Manno-Octulosonate-8-Phosphatase, EC 3.1.3.45
   3-Deoxy-D-manno-octulosonate8-phosphate + H2O -> KDO + Phosphate  (cytosol)
   Genes: era:ERE_05920 or hpr:PARA_14330

20. CTP:3-deoxy-D-manno-octulosonate cytidylyltransferase, EC 2.7.7.38
   CTP + KDO -> CMP-KDO + PPi + H+  (cytosol)
   Genes: hpr:PARA_13470

21. D-Glycero-Alpha-D-Manno-Heptose 1,7-Bisphosphate 7-Phosphohydrolase, EC 3.1.3.83
   (5R)-5-[(1R)-1-hydroxy-2-(phosphonatooxy)ethyl]-1-O-phosphonato-alpha-D-lyxopyranose + H2O <-> 1-O-phosphonato-D-glycero-alpha-D-manno-heptopyranose + Phosphate  (cytosol)
   Genes: hpr:PARA_08320

Subsystem: Lipopolysaccharide biosynthesis